Folate biosynthesis in Bacteroides ovatus
Subsystem of Bacteroides_ovatus_MODEL (pavan-kumar-s/community_modelling), a genome-scale metabolic model of Bacteroides ovatus. It holds 12 reactions and 13 genes.
The model file names no subsystems; reactions are grouped by the subsystem or pathway that their identifiers have in BiGG, VMH, KEGG or MetaCyc, so a group may be only a fragment of its pathway.

- L-Glutamine + Chorismate <-> L-Glutamate + ADC in the cytosol. chorismate:L-glutamine aminotransferase (EC 2.6.1.85), encoded by Bacteroides_ovatus.CDS.2862 or Bacteroides_ovatus.CDS.2494. Rhea 11675; KEGG R01716; MetaNetX MNXR95440.
- ATP + L-Glutamate + Dihydropteroate -> ADP + Phosphate + H+ + Dihydrofolate in the cytosol. 7,8-dihydropteroate:L-glutamate ligase (ADP-forming) (EC 6.3.2.17, 6.3.2.12), encoded by Bacteroides_ovatus.CDS.4144. Rhea 23585, 23587; KEGG R02237; MetaNetX MNXR138234, MNXR140043.
- ADC -> Pyruvate + H+ + ABEE in the cytosol. 4-amino-4-deoxychorismate pyruvate-lyase (EC 4.1.3.38), encoded by Bacteroides_ovatus.CDS.2493. Rhea 16204; KEGG R05553; MetaNetX MNXR95436.
- ABEE + 2-Amino-4-hydroxy-6-hydroxymethyl-7-8-dihydropteridinediphosphate -> PPi + H+ + Dihydropteroate in the cytosol. 2-amino-4-hydroxy-6-hydroxymethyl-7,8-dihydropteridine-diphosphate:4-aminobenzoate 2-amino-4-hydroxydihydropteridine-6-methenyltransferase (EC 2.5.1.15), encoded by Bacteroides_ovatus.CDS.901 or (Bacteroides_ovatus.CDS.2536 and Bacteroides_ovatus.CDS.384). Rhea 19952, 19950; KEGG R03067; MetaNetX MNXR138353, MNXR138241.
- ABEE + 6-hydroxymethyl dihydropterin <-> H2O + Dihydropteroate in the cytosol. 2-amino-4-hydroxy-6-hydroxymethyl-7,8-dihydropteridine:4-aminobenzoate 2-amino-4-hydroxydihydropteridine-6-methenyltransferase (EC 2.5.1.15), encoded by Bacteroides_ovatus.CDS.901 or (Bacteroides_ovatus.CDS.2536 and Bacteroides_ovatus.CDS.384). Rhea 30890; KEGG R03066; MetaNetX MNXR140386, MNXR139168.
- H2O + GTP -> Formamidopyrimidine nucleoside triphosphate in the cytosol. GTP 8,9-hydrolase (EC 3.5.4.16), encoded by Bacteroides_ovatus.CDS.5168. KEGG R00428; MetaNetX MNXR138935.
- H2O + Formamidopyrimidine nucleoside triphosphate <-> Formate + H+ + 2,5-Diaminopyrimidine nucleoside triphosphate in the cytosol. formamidopyrimidine nucleoside triphosphate amidohydrolase (EC 3.5.4.16), encoded by Bacteroides_ovatus.CDS.5168. KEGG R05046; MetaNetX MNXR138945.
- 2,5-Diaminopyrimidine nucleoside triphosphate <-> 2,5-Diamino-6-(5'-triphosphoryl-3',4'-trihydroxy-2'-oxopentyl)- amino-4-oxopyrimidine in the cytosol. 2,5-Diaminopyrimidine nucleoside triphosphate mutase (EC 3.5.4.16), encoded by Bacteroides_ovatus.CDS.5168. KEGG R05048; MetaNetX MNXR105383.
- 2,5-Diamino-6-(5'-triphosphoryl-3',4'-trihydroxy-2'-oxopentyl)- amino-4-oxopyrimidine -> H2O + 7,8-Dihydroneopterin 3'-triphosphate in the cytosol. 2-Amino-4-hydroxy-6-(erythro-1,2,3-trihydroxypropyl) dihydropteridine triphosphate hydrolase (EC 3.5.4.16), encoded by Bacteroides_ovatus.CDS.2398 or Bacteroides_ovatus.CDS.5168. KEGG R04639; MetaNetX MNXR105370.
- 3 H2O + 7,8-Dihydroneopterin 3'-triphosphate -> 3 Phosphate + 3 H+ + Dihydroneopterin in the cytosol. 2-Amino-4-hydroxy-6-(erythro-1,2,3-trihydroxypropyl) dihydropteridine triphosphate phosphohydrolase (alkaline optimum) (EC 3.1.3.1), encoded by Bacteroides_ovatus.CDS.2112 and Bacteroides_ovatus.CDS.281 and Bacteroides_ovatus.CDS.933. KEGG R04620; MetaNetX MNXR139295.
- Dihydroneopterin <-> Glycolaldehyde + 6-hydroxymethyl dihydropterin in the cytosol. 2-amino-4-hydroxy-6-(D-erythro-1,2,3-trihydroxypropyl)-7,8-dihydropteridine glycolaldehyde-lyase (EC 4.1.2.25), encoded by Bacteroides_ovatus.CDS.1301. Rhea 10541, 10543; KEGG R03504; MetaNetX MNXR125603.
- ATP + 6-hydroxymethyl dihydropterin -> AMP + H+ + 2-Amino-4-hydroxy-6-hydroxymethyl-7-8-dihydropteridinediphosphate in the cytosol. ATP:2-amino-4-hydroxy-6-hydroxymethyl-7,8-dihydropteridine 6'-pyrophosphotransferase (EC 2.7.6.3), encoded by Bacteroides_ovatus.CDS.2536 and Bacteroides_ovatus.CDS.384. Rhea 11413, 11415; KEGG R03503; MetaNetX MNXR141999, MNXR100694.

Genes: Bacteroides_ovatus.CDS.901, Bacteroides_ovatus.CDS.2536, Bacteroides_ovatus.CDS.384, Bacteroides_ovatus.CDS.1301, Bacteroides_ovatus.CDS.2398, Bacteroides_ovatus.CDS.5168, Bacteroides_ovatus.CDS.2112, Bacteroides_ovatus.CDS.281, Bacteroides_ovatus.CDS.933, Bacteroides_ovatus.CDS.2493, Bacteroides_ovatus.CDS.2862, Bacteroides_ovatus.CDS.2494, Bacteroides_ovatus.CDS.4144